Chlorocyclohexane and chlorobenzene degradation - Acinetobacter baumannii MDR-ZJ06
KEGG pathway abz00361
Organism: Acinetobacter baumannii MDR-ZJ06 (Prokaryotes > Bacteria > other Gammaproteobacteria > Acinetobacter)
Genes are placed on KEGG's reference pathway by orthology. The organism may not use every step.
Class: Metabolism > Xenobiotics biodegradation and metabolism

Reactions
- 2,5-Dichloro-carboxymethylenebut-2-en-4-olide => 2,5-Dichloro-4-oxohex-2-enedioate. 2,5-Dichloro-carboxymethylenebut-2-en-4-olide + H2O <=> 2,5-Dichloro-4-oxohex-2-enedioate (R06835, EC 3.1.1.45). Catalysed by carboxymethylenebutenolidase: ABZJ_01946.
- cis-2-Chloro-4-carboxymethylenebut-2-en-1,4-olide => 2-Chloromaleylacetate. cis-2-Chloro-4-carboxymethylenebut-2-en-1,4-olide + H2O <=> 2-Chloromaleylacetate (R05511, EC 3.1.1.45). Catalysed by carboxymethylenebutenolidase: ABZJ_01946.
- trans-4-Carboxymethylenebut-2-en-4-olide => 2-Maleylacetate. trans-4-Carboxymethylenebut-2-en-4-olide + H2O <=> 2-Maleylacetate (R06838, EC 3.1.1.45). Catalysed by carboxymethylenebutenolidase: ABZJ_01946.
- 4-Chlorocatechol => 3-Chloro-cis,cis-muconate. 4-Chlorocatechol + Oxygen <=> 3-Chloro-cis,cis-muconate (R04258, EC 1.13.11.1). Catalysed by catechol 1,2-dioxygenase: catA (ABZJ_02139).
- cis-4-Carboxymethylenebut-2-en-4-olide => 2-Maleylacetate. cis-4-Carboxymethylenebut-2-en-4-olide + H2O <=> 2-Maleylacetate (R03893, EC 3.1.1.45). Catalysed by carboxymethylenebutenolidase: ABZJ_01946.
- 3-Chloro-cis,cis-muconate => Protoanemonin. 3-Chloro-cis,cis-muconate <=> Protoanemonin + Hydrochloric acid + CO2 (R05390, EC 5.5.1.1). Catalysed by muconate cycloisomerase: ABZJ_02137.
- Protoanemonin => cis-Acetylacrylate. Protoanemonin + H2O <=> cis-Acetylacrylate (R05510, EC 3.1.1.45). Catalysed by carboxymethylenebutenolidase: ABZJ_01946.
- Tetrachlorocatechol => Tetrachloro-cis,cis-muconate. Tetrachlorocatechol + Oxygen <=> Tetrachloro-cis,cis-muconate (R09134, EC 1.13.11.1). Catalysed by catechol 1,2-dioxygenase: catA.
- 2,3,5-Trichlorodienelactone => 2,3,5-Trichloromaleylacetate. 2,3,5-Trichlorodienelactone + H2O <=> 2,3,5-Trichloromaleylacetate (R09136, EC 3.1.1.45). Catalysed by carboxymethylenebutenolidase: ABZJ_01946.
